Lactobacillus rhamnosus strain Lrh3 (Tjmoutinho/Lactobacillus): Lysine biosynthesis
Organism: Lacticaseibacillus rhamnosus
8 reactions and 6 genes.
The model file names no subsystems; reactions are grouped by the subsystem or pathway that their identifiers have in BiGG, VMH, KEGG or MetaCyc, so a group may be only a fragment of its pathway.

reaction | equation | compartment | EC | gene rule | PMID
Acetyl-L,L-diaminopimelate aminotransferase | 2-Oxoglutarate + N-acetyl-LL-2,6-diaminopimelate ⇌ L-Glutamate + L-2-Acetamido-6-oxopimelate | cytosol | 2.6.1.- | 47715_._157_._peg_._2551 or 47715_._157_._peg_._28 | -
Acetyl-CoA:L-2,3,4,5-tetrahydrodipicolinate N2-acetyltransferase | H2O + Acetyl-CoA + tetrahydrodipicolinate ⇌ CoA + L-2-Acetamido-6-oxopimelate | cytosol | 2.3.1.89 | 47715_._157_._peg_._153 | -
N6-Acetyl-LL-2,6-diaminoheptanedioate amidohydrolase | H2O + N-acetyl-LL-2,6-diaminopimelate ⇌ Acetate + LL-2,6-Diaminopimelate | cytosol | 3.5.1.47 | 47715_._157_._peg_._154 | -
LL-2,6-Diaminoheptanedioate 2-epimerase | LL-2,6-Diaminopimelate ⇌ meso-2,6-Diaminopimelate | cytosol | 5.1.1.7 | 47715_._157_._peg_._148 | -
meso-2,6-diaminoheptanedioate carboxy-lyase (L-lysine-forming) | H+ + meso-2,6-Diaminopimelate ⇌ CO2 + L-Lysine | cytosol | 4.1.1.20 | 47715_._157_._peg_._152 | -
UDP-N-acetylmuramoyl-L-alanyl-D-glutamate:(L)-meso-2,6-diaminoheptanedioate gamma-ligase (ADP-forming) | ATP + meso-2,6-Diaminopimelate + UDP-N-acetylmuramoyl-L-alanyl-D-glutamate → ADP + Phosphate + H+ + UDP-N-acetylmuramoyl-L-alanyl-D-gamma-glutamyl-meso-2-6-diaminopimelate | cytosol | 6.3.2.13 | - | -
UDP-N-acetylmuramoyl-L-alanyl-D-glutamyl-meso-2,6-diaminoheptanedioate:D-alanyl-D-alanine ligase(ADP-forming) | ATP + Ala-Ala + UDP-N-acetylmuramoyl-L-alanyl-D-gamma-glutamyl-meso-2-6-diaminopimelate → ADP + Phosphate + H+ + UDP-N-acetylmuramoyl-L-alanyl-D-glutamyl-6-carboxy-L-lysyl-D-alanyl- D-alanine | cytosol | 6.3.2.10, 6.3.2.15 | - | -
rxn03012 | L-2-Amino-6-oxopimelate → H2O + H+ + tetrahydrodipicolinate | cytosol | 3.5.99.- | - | -

Genes: 47715_._157_._peg_._2551, 47715_._157_._peg_._28, 47715_._157_._peg_._153, 47715_._157_._peg_._148, 47715_._157_._peg_._154, 47715_._157_._peg_._152